# Pentose and glucuronate interconversions - Pseudomonas aeruginosa PAO1
KEGG pathway pae00040
Organism: Pseudomonas aeruginosa PAO1 (Prokaryotes > Bacteria > other Gammaproteobacteria > Pseudomonas)
Derived from the reference map by orthology, which does not show that the pathway is active here.
Class: Metabolism > Carbohydrate metabolism

Reactions
* UDP-glucose <=> UDP-glucuronate. UDP-glucose + H2O + 2 NAD+ <=> UDP-glucuronate + 2 NADH + 2 H+ (R00286, EC 1.1.1.22). Catalysed by UDPglucose 6-dehydrogenase: PA2022, PA3559.
* D-Xylulose <=> D-Xylulose 5-phosphate. ATP + D-Xylulose <=> ADP + D-Xylulose 5-phosphate (R01639, EC 2.7.1.17). Catalysed by xylulokinase: mtlY (PA2343).
* D-Glucose 1-phosphate => UDP-glucose. UTP + D-Glucose 1-phosphate <=> Diphosphate + UDP-glucose (R00289, EC 2.7.7.9). Catalysed by UTP--glucose-1-phosphate uridylyltransferase: galU (PA2023).
* 2,5-Dioxopentanoate => 2-Oxoglutarate. 2,5-Dioxopentanoate + NADP+ + H2O <=> 2-Oxoglutarate + NADPH + H+ (R00264, EC 1.2.1.26). Catalysed by 2,5-dioxopentanoate dehydrogenase: PA1253, PA2217.
* D-Ribulose 5-phosphate <=> D-Xylulose 5-phosphate (R01529, EC 5.1.3.1). Catalysed by ribulose-phosphate 3-epimerase: rpe (PA0607).
* D-Ribulose 1-phosphate <=> Glycerone phosphate + Glycolaldehyde (R12696, EC 4.1.2.17). Catalysed by L-fuculose-phosphate aldolase: PA0224.

Compounds on the reference map, across all species
Pyruvate; 2-Oxoglutarate; UDP-glucose; D-Glucose 1-phosphate; Glycerone phosphate; Glycerol; UDP-glucuronate; D-Xylose; D-Glucuronate; D-Ribulose 5-phosphate; 2-Dehydro-3-deoxy-D-gluconate; D-Arabinose; D-Xylulose 5-phosphate; L-Arabinose; Glycolaldehyde; D-Ribulose; D-Xylulose; L-Xylulose; D-Galacturonate; Xylitol; 2,5-Dioxopentanoate; Pectate; Ribitol; D-Lyxose; D-Xylonate; L-Ribulose; D-Mannonate; L-Arabitol; D-Tagaturonate; 3-Dehydro-L-gulonate; Pectin; CDP-ribitol; L-Gulonate; D-Altronate; D-Fructuronate; D-Ribitol 5-phosphate; L-Ribulose 5-phosphate; L-Lyxose; D-Arabitol; D-Xylonolactone; Digalacturonate; L-Glyceraldehyde; D-Xylono-1,4-lactone; beta-D-Glucuronoside; L-Xylulose 5-phosphate; 2-Dehydro-3-deoxy-D-xylonate; 5-Dehydro-4-deoxy-D-glucuronate; (4S)-4,6-Dihydroxy-2,5-dioxohexanoate; (4R,5S)-4,5,6-Trihydroxy-2,3-dioxohexanoate; D-Glucuronate 1-phosphate; L-Xylonate; L-Lyxonate; 4-(4-Deoxy-alpha-D-gluc-4-enuronosyl)-D-galacturonate; L-Xylulose 1-phosphate; 3-Dehydro-L-gulonate 6-phosphate; L-Galactonate; 2-Dehydro-3-deoxy-L-galactonate; D-Ribulose 1-phosphate

Related pathways
* Glycolysis / Gluconeogenesis; Citrate cycle (TCA cycle); Pentose phosphate pathway; Galactose metabolism; Ascorbate and aldarate metabolism; Starch and sucrose metabolism; Amino sugar and nucleotide sugar metabolism; Glycerolipid metabolism; Inositol phosphate metabolism; Riboflavin metabolism

References
* Yew WS and Gerlt JA. Utilization of L-ascorbate by Escherichia coli K-12: assignments of functions to products of the yjf-sga and yia-sgb operons. J Bacteriol 184:302-6 (2002) doi:10.1128/JB.184.1.302-306.2002
* Yew WS et al. Evolution of enzymatic activities in the orotidine 5'-monophosphate decarboxylase suprafamily: enhancing the promiscuous D-arabino-hex-3-ulose 6-phosphate synthase reaction catalyzed by 3-keto-L-gulonate 6-phosphate decarboxylase. Biochemistry 44:1807-15 (2005) doi:10.1021/bi047815v
* Yasueda H et al. Bacillus subtilis yckG and yckF encode two key enzymes of the ribulose monophosphate pathway used by methylotrophs, and yckH is required for their expression. J Bacteriol 181:7154-60 (1999) doi:10.1128/JB.181.23.7154-7160.1999
* Ibanez E et al. Role of the yiaR and yiaS genes of Escherichia coli in metabolism of endogenously formed L-xylulose. J Bacteriol 182:4625-7 (2000) doi:10.1128/JB.182.16.4625-4627.2000
* Orita I et al. The archaeon Pyrococcus horikoshii possesses a bifunctional enzyme for formaldehyde fixation via the ribulose monophosphate pathway. J Bacteriol 187:3636-42 (2005) doi:10.1128/JB.187.11.3636-3642.2005
